Cardiolipin Biosynthesis CL(i-13:0/i-12:0/i-17:0/a-21:0) (SMP0057086, PW058007)

Organism: Homo sapiens
Category: Disease

Description:
Cardiolipin (CL) is an important component of the inner mitochondrial membrane where it constitutes about 20% of the total lipid composition. It is essential for the optimal function of numerous enzymes that are involved in mitochondrial energy metabolism. (Wikipedia) Cardiolipin biosynthesis occurs mainly in the mitochondria, but there also exists an alternative synthesis route for CDP-diacylglycerol that takes place in the endoplasmic reticulum. This second route may supplement this pathway. All membrane-localized enzymes are coloured dark green in the image. First, dihydroxyacetone phosphate (or glycerone phosphate) from glycolysis is used by the cytosolic enzyme glycerol-3-phosphate dehydrogenase [NAD(+)] to synthesize sn-glycerol 3-phosphate. Second, the mitochondrial outer membrane enzyme glycerol-3-phosphate acyltransferase esterifies an acyl-group to the sn-1 position of sn-glycerol 3-phosphate to form 1-acyl-sn-glycerol 3-phosphate (lysophosphatidic acid or LPA). Third, the enzyme 1-acyl-sn-glycerol-3-phosphate acyltransferase converts LPA into phosphatidic acid (PA or 1,2-diacyl-sn-glycerol 3-phosphate) by esterifying an acyl-group to the sn-2 position of the glycerol backbone. PA is then transferred to the inner mitochondrial membrane to continue cardiolipin synthesis. Fourth, magnesium-dependent phosphatidate cytidylyltransferase catalyzes the conversion of PA into CDP-diacylglycerol. Fifth, CDP-diacylglycerol--glycerol-3-phosphate 3-phosphatidyltransferase synthesizes phosphatidylglycerophosphate (PGP). Sixth, phosphatidylglycerophosphatase and protein-tyrosine phosphatase dephosphorylates PGP to form phosphatidylglycerol (PG). Last, cardiolipin synthase catalyzes the synthesis of cardiolipin by transferring a phosphatidyl group from a second CDP-diacylglycerol to PG. It requires a divalent metal cation cofactor. Newly synthesized cardiolipins undergo remodeling, a process carried out by the enzyme tafazzin. A mutated tafazzin gene disrupts this post-synthetic remodeling and causes Barth syndrome (BTHS), an X-linked human disease (PMID: 16973164). BTHS patients seem to lack acyl specificity and consequently, many potential cardiolipin species can exist (PMID: 16226238).

Proteins:
Phosphatidate cytidylyltransferase 2 (CDS2, O95674); Cardiolipin synthase (CRLS1, Q9UJA2); CDP-diacylglycerol--glycerol-3-phosphate 3-phosphatidyltransferase, mitochondrial (PGS1, Q32NB8); Glycerol-3-phosphate acyltransferase 1, mitochondrial (GPAM, Q9HCL2); Glycerol-3-phosphate dehydrogenase [NAD(+)], cytoplasmic (GPD1, P21695); Phosphatidylglycerophosphatase and protein-tyrosine phosphatase 1 (PTPMT1, Q8WUK0); 1-acyl-sn-glycerol-3-phosphate acyltransferase epsilon (AGPAT5, Q9NUQ2)

Metabolites:
CDP-DG(i-13:0/i-12:0); CDP-DG(i-17:0/a-21:0); CL(i-13:0/i-12:0/i-17:0/a-21:0); Coenzyme A; Cytidine monophosphate; Cytidine triphosphate; Dihydroxyacetone phosphate; Glycerol 3-phosphate; Hydrogen Ion; Isododecanoyl-CoA; Isotridecanoyl-CoA; LPA(i-13:0/0:0); NAD; NADH; PA(i-13:0/i-12:0); PG(i-13:0/i-12:0); PGP(i-13:0/i-12:0); Phosphate; Pyrophosphate; Water

Steps:
1. NADH + Dihydroxyacetone phosphate + Hydrogen Ion => NAD + Glycerol 3-phosphate; catalyst: Glycerol-3-phosphate dehydrogenase [NAD(+)], cytoplasmic (GPD1)
2. Isotridecanoyl-CoA + Glycerol 3-phosphate => Coenzyme A + LPA(i-13:0/0:0); catalyst: Glycerol-3-phosphate acyltransferase 1, mitochondrial (GPAM)
3. LPA(i-13:0/0:0) + Isododecanoyl-CoA => Coenzyme A + PA(i-13:0/i-12:0); catalyst: 1-acyl-sn-glycerol-3-phosphate acyltransferase epsilon (AGPAT5)
4. Cytidine triphosphate + PA(i-13:0/i-12:0) => CDP-DG(i-13:0/i-12:0) + Pyrophosphate; catalyst: Phosphatidate cytidylyltransferase 2 (CDS2); EC 2.7.7.41
5. CDP-DG(i-13:0/i-12:0) + Glycerol 3-phosphate => Cytidine monophosphate + PGP(i-13:0/i-12:0); catalyst: CDP-diacylglycerol--glycerol-3-phosphate 3-phosphatidyltransferase, mitochondrial (PGS1); EC 2.7.8.5
6. Water + PGP(i-13:0/i-12:0) => PG(i-13:0/i-12:0) + Phosphate; catalyst: Phosphatidylglycerophosphatase and protein-tyrosine phosphatase 1 (PTPMT1)
7. PG(i-13:0/i-12:0) + CDP-DG(i-17:0/a-21:0) => Cytidine monophosphate + CL(i-13:0/i-12:0/i-17:0/a-21:0); catalyst: Cardiolipin synthase (CRLS1)

Linked pathways:
Glycolysis via Dihydroxyacetone phosphate

References:
PMID 16678169, PMID 21173190, PMID 22409430, PMID 18238778, PMID 16460752, PMID 24549054, PMID 7772607, PMID 14702039, PMID 17974005